A KEGG organism pathway
Organism: Xylella fastidiosa subsp. fastidiosa GB514 (Prokaryotes > Bacteria > other Gammaproteobacteria > Xylella)
Genes are placed on KEGG's reference pathway by orthology. The organism may not use every step.

Reactions:
- L-Aspartate => 4-Phospho-L-aspartate. ATP + L-Aspartate <=> ADP + 4-Phospho-L-aspartate (R00480, EC 2.7.2.4). Catalysed by bifunctional aspartokinase / homoserine dehydrogenase 1: thrA (XFLM_00425); bifunctional diaminopimelate decarboxylase / aspartate kinase: XFLM_07435.
- Sulfate => Adenylyl sulfate. ATP + Sulfate <=> Diphosphate + Adenylyl sulfate (R00529, EC 2.7.7.4). Catalysed by bifunctional enzyme CysN/CysC: XFLM_09185; sulfate adenylyltransferase subunit 2: XFLM_09180.
- Pyruvate + L-Aspartate 4-semialdehyde => (2S,4S)-4-Hydroxy-2,3,4,5-tetrahydrodipicolinate. L-Aspartate 4-semialdehyde + Pyruvate <=> (2S,4S)-4-Hydroxy-2,3,4,5-tetrahydrodipicolinate + H2O (R10147, EC 4.3.3.7). Catalysed by 4-hydroxy-tetrahydrodipicolinate synthase: XFLM_03025.
- (2S,4S)-4-Hydroxy-2,3,4,5-tetrahydrodipicolinate => 2,3,4,5-Tetrahydrodipicolinate. 2,3,4,5-Tetrahydrodipicolinate + NAD+ + H2O <=> (2S,4S)-4-Hydroxy-2,3,4,5-tetrahydrodipicolinate + NADH + H+ (R04198, EC 1.17.1.8). Catalysed by 4-hydroxy-tetrahydrodipicolinate reductase: XFLM_07380.
- (2S,4S)-4-Hydroxy-2,3,4,5-tetrahydrodipicolinate => 2,3,4,5-Tetrahydrodipicolinate. 2,3,4,5-Tetrahydrodipicolinate + NADP+ + H2O <=> (2S,4S)-4-Hydroxy-2,3,4,5-tetrahydrodipicolinate + NADPH + H+ (R04199, EC 1.17.1.8). Catalysed by 4-hydroxy-tetrahydrodipicolinate reductase: XFLM_07380.

Other genes on the map:
- XFLM_08580: aspartate-semialdehyde dehydrogenase [K00133; EC 1.2.1.11]

Name of this pathway: Monobactam biosynthesis - Xylella fastidiosa subsp. fastidiosa GB514
KEGG pathway xff00261
Class: Metabolism > Biosynthesis of other secondary metabolites
